AGORA2 Lactobacillus paracasei UW1: N-glycan degradation
Organism: Lactobacillus paracasei UW1
5 reactions and 3 genes.
Reactions are grouped by the subsystem they have in other AGORA2 strains.

- CMP-N-acetyl-beta-neuraminate(2-) + alpha-N-acetylneuraminosyl-(2->3)-beta-D-galactosyl-(1->4)-beta-D-glucosylceramide(1-) <-> CMP + GD3 + H+ in the cytoplasm. CMP-N-acetylneuraminate:alpha-N-acetylneuraminyl-2,3-beta-D-galactoside alpha-2,8-N-acetylneuraminyltransferase, encoded by LCAUW1_RS05805.
- alpha-N-Acetylneuraminyl-2,3-beta-D-galactosyl-R + CMP-N-acetyl-beta-neuraminate(2-) <-> alpha-N-Acetylneuraminyl-2,8-alpha-N-acetylneuraminyl-2,3-beta-D- galactosyl-R + CMP + H+ in the cytoplasm. CMP-N-acetylneuraminate:alpha-N-acetylneuraminyl-2,3-beta-D-galactoside alpha-2,8-N-acetylneuraminyltransferase, encoded by LCAUW1_RS05805.
- N-acetylneuraminate + GT1b <-> GQ1 + H2O in the cytoplasm. Acylneuraminyl hydrolase, encoded by LCAUW1_RS10140.
- N-acetylneuraminate + D-galactosyl-N-acylsphingosine + H+ <-> N-Acetylneuraminyl-Galactosylceramide + H2O in the cytoplasm. Acylneuraminyl hydrolase, encoded by LCAUW1_RS10140.
- ganglioside GM1 + H2O <-> N-Acetyl-D-galactosaminyl-1,4-beta-N-acetylneuraminyl-2,3-alpha-D- galactosyl-1,4-beta-D-glucosylceramide + D-Galactose in the cytoplasm. D-Galactosyl-N-acetyl-D-galactosaminyl-(N-acetylneuraminyl)-D- galactosyl-D-glucosylceramide galactohydrolase, encoded by LCAUW1_RS11670.

Genes: LCAUW1_RS05805, LCAUW1_RS10140, LCAUW1_RS11670